Path2Models BMID000000141838: Toluene degradation
Organism: Geodermatophilus obscurus (strain ATCC 25078 / DSM 43160 / JCM 3152 / G-20)
13 reactions and 18 genes.
The model assigns no subsystems; reactions are grouped by the KEGG pathway of their KEGG reaction, so a group may be only a fragment of its pathway. Arrows are two-way because the pipeline did not curate directions.

1. 4-Methylcatechol:oxygen 1,2-oxidoreductase(decyclizing), EC 1.13.11.1
   2 H(+) + 3-methyl-cis,cis-muconate ⇌ dioxygen + 4-methylcatechol  (intracellular)
   Genes: Gobs_1294

2. toluene,NADH:oxygen oxidoreductase (1,2-hydroxylating), EC 1.14.12.11
   H(+) + NADH(2-) + dioxygen + toluene ⇌ toluene-cis-1,2-dihydrodiol + NAD(+)  (intracellular)
   Genes: Gobs_2066

3. 3-hydroxybenzaldehyde:NAD+ oxidoreductase, EC 1.2.1.28, 1.2.1.64
   H2O + 3-hydroxybenzaldehyde + NAD(+) ⇌ H(+) + H(+) + NADH(2-) + 3-hydroxybenzoate  (intracellular)
   Genes: Gobs_2192

4. 3-hydroxybenzaldehyde:NADP+ oxidoreductase, EC 1.2.1.7
   H2O + 3-hydroxybenzaldehyde + NADP(+) ⇌ 2 H(+) + NADPH + 3-hydroxybenzoate  (intracellular)
   Genes: Gobs_2192

5. Benzaldehyde:NAD+ oxidoreductase, EC 1.17.1.4, 1.2.1.21, 1.2.1.24, 1.2.1.28, 1.2.1.29, 1.2.1.3, 1.2.1.36, 1.2.1.39, 1.2.1.5, 1.2.1.64, 1.5.1.12
   H2O + benzaldehyde + NAD(+) ⇌ 2 H(+) + NADH(2-) + benzoate  (intracellular)
   Genes: Gobs_2192

6. benzaldehyde:NADP+ oxidoreductase, EC 1.2.1.28, 1.2.1.5, 1.2.1.7
   H2O + benzaldehyde + NADP(+) ⇌ 2 H(+) + benzoate + NADPH  (intracellular)
   Genes: Gobs_2192

7. 4-hydroxybenzaldehyde:NAD+ oxidoreductase, EC 1.17.1.4, 1.2.1.28, 1.2.1.64, 1.2.1.67
   H2O + 4-hydroxybenzaldehyde + NAD(+) ⇌ 2 H(+) + NADH(2-) + 4-hydroxybenzoate  (intracellular)
   Genes: Gobs_2192

8. 4-Hydroxybenzaldehyde:NADP+ oxidoreductase, EC 1.2.1.-, 1.2.1.64, 1.2.1.7
   H2O + NADP(+) + 4-hydroxybenzaldehyde ⇌ 2 H(+) + 4-hydroxybenzoate + NADPH  (intracellular)
   Genes: Gobs_2192

9. dienelactone hydrolase, EC 3.1.1.45
   H2O + 3-Chloro-2-methyldienelactone ⇌ H(+) + 3-chloro-2-methyl-maleylacetate  (intracellular)
   Genes: Gobs_2133

10. dienelactone hydrolase, EC 3.1.1.-, 3.1.1.45
   H2O + 2-chloro-5-methyl-dienelactone ⇌ H(+) + 2-chloro-5-methyl-maleylacetate  (intracellular)
   Genes: Gobs_2133

11. R05599, EC 4.2.1.-
   H2O + (E)-2-benzylidenesuccinyl-CoA(5-) ⇌ 2-carboxymethyl-3-hydroxyphenylpropionyl-CoA  (intracellular)
   Genes: MetaCyc_GI00_63_MONOMER or MetaCyc_GI00_911_MONOMER or MetaCyc_GI00_1662_MONOMER or MetaCyc_GI00_1684_MONOMER or MetaCyc_GI00_1767_MONOMER or MetaCyc_GI00_2102_MONOMER or MetaCyc_GI00_2260_MONOMER or MetaCyc_GI00_2550_MONOMER or MetaCyc_GI00_3707_MONOMER or MetaCyc_GI00_3816_MONOMER or MetaCyc_GI00_4142_MONOMER or MetaCyc_GI00_4174_MONOMER

12. 3-methyl-5-oxo-2,5-dihydrofuran-2-acetate delta3-delat2-isomerase, EC 5.3.3.-, 5.3.3.4, 5.5.1.-
   4-carboxylatomethyl-3-methylbut-2-en-1,4-olide(1-) ⇌ 4-methyl-3-oxoadipate-enol-lactone  (intracellular)
   Genes: MetaCyc_GI00_1314_MONOMER

13. R09226, EC 3.1.1.-, 3.1.1.24
   H2O + 4-methyl-3-oxoadipate-enol-lactone ⇌ H(+) + 4-methyl-3-oxoadipate  (intracellular)
   Genes: MetaCyc_GI00_2217_MONOMER

Genes: Gobs_2192, Gobs_2066, Gobs_1294, Gobs_2133, MetaCyc_GI00_63_MONOMER, MetaCyc_GI00_911_MONOMER, MetaCyc_GI00_1662_MONOMER, MetaCyc_GI00_1684_MONOMER, MetaCyc_GI00_1767_MONOMER, MetaCyc_GI00_2102_MONOMER, MetaCyc_GI00_2260_MONOMER, MetaCyc_GI00_2550_MONOMER, MetaCyc_GI00_3707_MONOMER, MetaCyc_GI00_3816_MONOMER, MetaCyc_GI00_4142_MONOMER, MetaCyc_GI00_4174_MONOMER, MetaCyc_GI00_2217_MONOMER, MetaCyc_GI00_1314_MONOMER